C_symbiosum (DriesClose/Validation-PaRMMoSaHN): 4-chlorocatechol degradation
Organism: an organism or community that the file does not name
11 reactions and 1 gene.

- 2-Chloro-5-oxo-2,5-dihydrofuran-2-acetate <=> H+ + 3-Chloro-cis,cis-muconate in the cytosol. 2-Chloro-2,5-dihydro-5-oxofuran-2-acetate lyase (decyclizing) (EC 5.5.1.7), encoded by NOEMGP_17180.
- 3-Chloro-cis,cis-muconate <=> Cl- + 4-Carboxymethylenebut-2-en-4-olide in the cytosol. rxn06910 (EC 5.5.1.7), encoded by NOEMGP_17180.
- Cl- + trans-2-Chlorodienelactone <=> 2,5-Dichloro-cis,cis-muconate in the cytosol. rxn03693 (EC 5.5.1.7), encoded by NOEMGP_17180.
- 2,3,5-Trichloro-cis,cis-muconate <=> Cl- + 2,5-Dichloro-carboxymethylenebut-2-en-4-olide in the cytosol. 2-chloro-2,5-dihydro-5-oxofuran-2-acetate lyase (EC 5.5.1.7), encoded by NOEMGP_17180.
- 2-Chloro-cis,cis-muconate <=> Cl- + trans-4-Carboxymethylenebut-2-en-4-olide in the cytosol. 2-chloro-2,5-dihydro-5-oxofuran-2-acetate lyase (decyclizing) (EC 5.5.1.7), encoded by NOEMGP_17180.
- Tetrachloro-cis,cis-muconate <=> Cl- + 2,3,5-Trichlorodienelactone in the cytosol. 2,3,5-trichlorodienelactone lyase (decyclizing) (EC 5.5.1.7), encoded by NOEMGP_17180.
- 3,5-Dichloro-2-methylmuconolactone <=> H+ + Cl- + 3-Chloro-2-methyldienelactone in the cytosol. chloromuconate cycloisomerase (EC 5.5.1.7), encoded by NOEMGP_17180.
- 3,5-Dichloro-2-methylmuconate <=> Cl- + 2-Chloro-5-methyl-cis-dienelactone in the cytosol. chloromuconate cycloisomerase (EC 5.5.1.7), encoded by NOEMGP_17180.
- 4-Methylmuconolactone <=> H+ + 3-Methyl-cis,cis-muconate in the cytosol. 4-Methylmuconolactone lyase (decyclizing) (EC 5.5.1.7), encoded by NOEMGP_17180.
- H+ + 2-Fluoro-cis,cis-muconate => 5-Fluoromuconolactone in the cytosol. 5-fluoromuconolactone lyase (decyclizing) (EC 5.5.1.7), encoded by NOEMGP_17180.
- H+ + 3,5-Dichloro-2-methylmuconate <=> 3,5-Dichloro-2-methylmuconolactone in the cytosol. chloromuconate chloromuconate (EC 5.5.1.7), encoded by NOEMGP_17180.